Pathway: Biosynthesis of unsaturated fatty acids - Yersinia ruckeri Big Creek 74 (serotype O2)
KEGG pathway yrb01040
Organism: Yersinia ruckeri Big Creek 74 (serotype O2) (Prokaryotes > Bacteria > Enterobacteria > Yersinia)
The steps and any description are KEGG's general ones. This genome's genes are matched to them by orthology.
Class: Metabolism > Lipid metabolism

Reactions
* Palmitoyl-CoA => Hexadecanoic acid. Palmitoyl-CoA + H2O <=> CoA + Hexadecanoic acid (R01274, EC 3.1.2.2, 3.1.2.20, 3.1.2.-). Catalysed by acyl-CoA thioesterase I: UGYR_14845; acyl-CoA thioesterase II: UGYR_14610; acyl-CoA thioesterase: UGYR_01455.
